O-Antigen repeat unit biosynthesis - Yersinia pestis El Dorado
KEGG pathway ypl00542
Organism: Yersinia pestis El Dorado (Prokaryotes > Bacteria > Enterobacteria > Yersinia)
Projected from a reference pathway through KEGG orthologs, so not all of it need apply to this organism.
Class: Metabolism > Glycan biosynthesis and metabolism

[Genes]
  wecA (CH46_1195): undecaprenyl-phosphate alpha-N-acetylglucosaminyl 1-phosphatetransferase [K02851; EC 2.7.8.33, 2.7.8.35]
